Model Exported from COBRA Toolbox (emilpaulitz/PCM): Fructose and mannose metabolism
Organism: Arabidopsis thaliana
9 reactions and 24 genes.

- Glyceraldehyde 3-phosphate <-> Dihydroxyacetone phosphate in the chloroplast. D-glyceraldehyde-3-phosphate aldose-ketose-isomerase (EC 5.3.1.1), encoded by LOC115704378 or lcl_NC_044370.1_prot_XP_030487452.1_1553. Rhea 18585, 18586; KEGG R01015; MetaNetX MNXR146574.
- Adenosine 5-triphosphate + H+, proton + D-Fructose -> Adenosine 5-diphosphate + D-Fructose 6-phosphate in the chloroplast. ATP:D-fructose 6-phosphotransferase (EC 2.7.1.1, 2.7.1.4), encoded by AT1G66430 [At1g66430]. Rhea 16125, 16126; KEGG R00760; MetaNetX MNXR106668.
- Adenosine 5-triphosphate + H+, proton + D-Fructose 6-phosphate -> Adenosine 5-diphosphate + Fructose 1,6-bisphosphate in the chloroplast. ATP:D-fructose-6-phosphate 1-phosphotransferase (EC 2.7.1.11), encoded by LOC115705137 or LOC115714214 or lcl_NC_044371.1_prot_XP_030488236.1_143. Rhea 16109, 16110; KEGG R00756; MetaNetX MNXR145952.
- 2 H+, proton + D-Mannose 6-phosphate <-> D-Fructose 6-phosphate in the chloroplast. D-mannose-6-phosphate aldose-ketose-isomerase (EC 5.3.1.8), encoded by Potri.004G099100 or Potri.017G115500. Rhea 12356, 12357; MetaNetX MNXR191977. Evidence and GPR from Uniprot or BRENDA
- 2 H+, proton + D-Mannose 6-phosphate <-> D-Mannose 1-phosphate in the chloroplast. D-mannose 6-phosphate 1,6-phosphomutase (EC 5.4.2.8), encoded by GRMZM2G067908_T02.CDS or GRMZM2G069676_T02.CDS or GRMZM2G067908_T01.CDS or GRMZM2G069676_T03.CDS or GRMZM2G069676_T01.CDS. Rhea 11140, 11141; KEGG R01818; MetaNetX MNXR145703. Evidence and GPR from Uniprot or BRENDA
- Guanosine triphosphate + H+, proton + D-Mannose 1-phosphate -> Diphosphate, Pyrophosphate + GDP-mannose in the chloroplast. GTP:alpha-D-mannose-1-phosphate guanylyltransferase (EC 2.7.7.13), no gene assigned. Rhea 15229, 15230; KEGG R00885; MetaNetX MNXR145509. Imported from aragem model, gpr from Uniprot
- GDP-mannose -> H2O, water + GDP-4-dehydro-6-deoxy-D-mannose in the chloroplast. GDP-alpha-D-mannose 4,6-hydro-lyase (GDP-4-dehydro-alpha-D-rhamnose-forming); (EC 4.2.1.47), encoded by Potri.005G116200 or Potri.007G013900 or GMD1 [At5g66280]. Rhea 23820, 23821; KEGG R00888; MetaNetX MNXR189638. Evidence and GPR from Uniprot or BRENDA
- NADPH + H+, proton + GDP-4-dehydro-6-deoxy-D-mannose -> NADP+ + GDP-L-fucose in the chloroplast. GDP-L-fucose:NADP+ 4-oxidoreductase (3,5-epimerizing) (EC 1.1.1.271), encoded by A0A7G2DUG9. Rhea 18885, 18886; KEGG R05692; MetaNetX MNXR198692. Imported from aragem model, gpr from Uniprot
- Guanosine diphosphate + H+, proton + D-Mannose 1-phosphate -> Orthophosphate + GDP-mannose in the chloroplast. GDP:D-mannose-1-phosphate guanylyltransferase (EC 2.7.7.22), encoded by Potri.008G060100 or Potri.010G198800 or Potri.008G006700 or Potri.006G090300 or Potri.001G355600 or Potri.011G087200 or Potri.017G126100. Rhea 12905, 12906; KEGG R00883; MetaNetX MNXR145513. Evidence and GPR from Uniprot or BRENDA